Nucleotide metabolism - Deinococcus maricopensis
KEGG pathway dmr01232
Organism: Deinococcus maricopensis (Prokaryotes > Bacteria > Deinococcota > Deinococcus)
Projected from a reference pathway through KEGG orthologs, so not all of it need apply to this organism.
Class: Pathway map

Guanine ribonucleotide biosynthesis, IMP => GDP,GTP (module M00050, complete in this genome):
(1) IMP => Xanthosine 5'-phosphate. IMP + NAD+ + H2O <=> Xanthosine 5'-phosphate + NADH + H+ (R01130, EC 1.1.1.205). Catalysed by IMP dehydrogenase: Deima_1277.
(2) Xanthosine 5'-phosphate => GMP. ATP + Xanthosine 5'-phosphate + Ammonia <=> AMP + Diphosphate + GMP (R01230, EC 6.3.5.2). Catalysed by GMP synthase (glutamine-hydrolysing): Deima_1639. Alternatively: ATP + Xanthosine 5'-phosphate + L-Glutamine + H2O <=> AMP + Diphosphate + GMP + L-Glutamate (R01231, EC 6.3.5.2). Catalysed by GMP synthase (glutamine-hydrolysing): Deima_1639.
(3) GMP <=> GDP. ATP + GMP <=> ADP + GDP (R00332, EC 2.7.4.8). Catalysed by guanylate kinase: Deima_0531.
(4) GDP <=> GTP. ATP + GDP <=> ADP + GTP (R00330, EC 2.7.4.6). Catalysed by nucleoside-diphosphate kinase: Deima_3075.

Pyrimidine ribonucleotide biosynthesis, UMP => UDP/UTP,CDP/CTP (module M00052, complete in this genome):
(1) UMP <=> UDP. ATP + UMP <=> ADP + UDP (R00158, EC 2.7.4.22). Catalysed by uridylate kinase: Deima_2647.
(2) UDP <=> UTP. ATP + UDP <=> ADP + UTP (R00156, EC 2.7.4.6). Catalysed by nucleoside-diphosphate kinase: Deima_3075.
(3) UTP => CTP. ATP + UTP + Ammonia <=> ADP + Orthophosphate + CTP (R00571, EC 6.3.4.2). Catalysed by CTP synthase: Deima_2653. Alternatively: ATP + UTP + L-Glutamine + H2O <=> ADP + Orthophosphate + CTP + L-Glutamate (R00573, EC 6.3.4.2). Catalysed by CTP synthase: Deima_2653.
(4) CTP <=> CDP. ATP + CDP <=> ADP + CTP (R00570, EC 2.7.4.6). Catalysed by nucleoside-diphosphate kinase: Deima_3075.

Adenine ribonucleotide biosynthesis, IMP => ADP,ATP (module M00049, complete in this genome):
(1) IMP => N6-(1,2-Dicarboxyethyl)-AMP. GTP + IMP + L-Aspartate <=> GDP + Orthophosphate + N6-(1,2-Dicarboxyethyl)-AMP (R01135, EC 6.3.4.4). Catalysed by adenylosuccinate synthase: Deima_0458.
(2) N6-(1,2-Dicarboxyethyl)-AMP => AMP. N6-(1,2-Dicarboxyethyl)-AMP <=> Fumarate + AMP (R01083, EC 4.3.2.2). Catalysed by adenylosuccinate lyase: Deima_2606.
(3) AMP <=> ADP. ATP + AMP <=> 2 ADP (R00127, EC 2.7.4.3). Catalysed by adenylate kinase: Deima_2919.
(4) ADP <=> ATP. ATP + NDP <=> ADP + Nucleoside triphosphate (R00331, EC 2.7.4.6). Catalysed by nucleoside-diphosphate kinase: Deima_3075.

Deoxyribonucleotide biosynthesis, ADP/GDP/CDP/UDP => dATP/dGTP/dCTP/dUTP (module M00053, partly present):
(1) ADP => dADP. dADP + Thioredoxin disulfide + H2O <=> Thioredoxin + ADP (R02017, EC 1.17.4.1). Catalysed by ribonucleoside-diphosphate reductase alpha chain: Deima_0052.
(2) dADP <=> dATP. ATP + dADP <=> ADP + dATP (R01137, EC 2.7.4.6). Catalysed by nucleoside-diphosphate kinase: Deima_3075.
(3) New starting compound: GDP => dGDP. dGDP + Thioredoxin disulfide + H2O <=> GDP + Thioredoxin (R02019, EC 1.17.4.1). Catalysed by ribonucleoside-diphosphate reductase alpha chain: Deima_0052.
(4) dGDP <=> dGTP. ATP + dGDP <=> ADP + dGTP (R01857, EC 2.7.4.6). Catalysed by nucleoside-diphosphate kinase: Deima_3075.
(5) New starting compound: CDP => dCDP. dCDP + Thioredoxin disulfide + H2O <=> Thioredoxin + CDP (R02024, EC 1.17.4.1). Catalysed by ribonucleoside-diphosphate reductase alpha chain: Deima_0052.
(6) dCDP <=> dCTP. ATP + dCDP <=> ADP + dCTP (R02326, EC 2.7.4.6). Catalysed by nucleoside-diphosphate kinase: Deima_3075.
(7) New starting compound: UDP <=> dUDP. dUDP + Thioredoxin disulfide + H2O <=> Thioredoxin + UDP (R02018, EC 1.17.4.1). Catalysed by ribonucleoside-diphosphate reductase alpha chain: Deima_0052.
(8) dUDP <=> dUTP. ATP + dUDP <=> ADP + dUTP (R02331, EC 2.7.4.6). Catalysed by nucleoside-diphosphate kinase: Deima_3075.

Pyrimidine deoxyribonucleotide biosynthesis, UDP => dTTP (module M00938, partly present):
(1) UDP <=> dUDP. Reaction R02018 (Deima_0052), as in step 7 of module M00053.
(2) dUDP <=> dUTP. Reaction R02331 (Deima_3075), as in step 8 of module M00053.
(3) dUTP => dUMP. Reaction R02100. No gene is listed for this step.
(4) dUMP => dTMP. 5,10-Methylenetetrahydrofolate + dUMP + NADPH + H+ <=> Tetrahydrofolate + dTMP + NADP+ (R06613, EC 2.1.1.148). Catalysed by thymidylate synthase (FAD): Deima_3058.
(5) dTMP => dTDP. ATP + dTMP <=> ADP + dTDP (R02094, EC 2.7.4.9). Catalysed by dTMP kinase: Deima_2385.
(6) dTDP <=> dTTP. ATP + dTDP <=> ADP + dTTP (R02093, EC 2.7.4.6). Catalysed by nucleoside-diphosphate kinase: Deima_3075.

Adenine ribonucleotide degradation, AMP => Urate (module M00958, partly present):
(1) AMP => IMP. Reaction R00181. No gene is listed for this step.
(2) IMP => Inosine. IMP + H2O <=> Inosine + Orthophosphate (R01126, EC 3.1.3.5). Catalysed by 5'-nucleotidase: Deima_2551; 5'/3'-nucleotidase: Deima_2962; 5'-nucleotidase / UDP-sugar diphosphatase: Deima_1160.
(3) From the substrate of step 1: AMP => Adenosine. AMP + H2O <=> Adenosine + Orthophosphate (R00183, EC 3.1.3.5). Catalysed by 5'-nucleotidase: Deima_2551; 5'/3'-nucleotidase: Deima_2962; 5'-nucleotidase / UDP-sugar diphosphatase: Deima_1160.
(4) Adenosine => Inosine. Adenosine + H2O <=> Inosine + Ammonia (R01560, EC 3.5.4.4). Catalysed by purine-nucleoside/S-methyl-5'-thioadenosine phosphorylase / adenosine deaminase: Deima_0024.
(5) Inosine <=> Hypoxanthine. Inosine + Orthophosphate <=> Hypoxanthine + alpha-D-Ribose 1-phosphate (R01863, EC 2.4.2.1). Catalysed by purine-nucleoside phosphorylase: Deima_1773, Deima_1956; purine-nucleoside/S-methyl-5'-thioadenosine phosphorylase / adenosine deaminase: Deima_0024.
(6) Hypoxanthine => Xanthine. Reaction R01768 or R01769. No gene is listed for this step.
(7) Xanthine => Urate. Reaction R02103 or R02107. No gene is listed for this step.

Guanine ribonucleotide degradation, GMP => Urate (module M00959, partly present):
(1) GMP => Guanosine. GMP + H2O <=> Guanosine + Orthophosphate (R01227, EC 3.1.3.5). Catalysed by 5'-nucleotidase: Deima_2551; 5'/3'-nucleotidase: Deima_2962; 5'-nucleotidase / UDP-sugar diphosphatase: Deima_1160.
(2) Guanosine <=> Guanine. Guanosine + Orthophosphate <=> Guanine + alpha-D-Ribose 1-phosphate (R02147, EC 2.4.2.1). Catalysed by purine-nucleoside phosphorylase: Deima_1773, Deima_1956; purine-nucleoside/S-methyl-5'-thioadenosine phosphorylase / adenosine deaminase: Deima_0024.
(3) Guanine => Xanthine. Guanine + H2O <=> Xanthine + Ammonia (R01676, EC 3.5.4.3). Catalysed by guanine deaminase: Deima_2662.
(4) Xanthine => Urate. Reaction R02103 or R02107. No gene is listed for this step.

Further reactions:
  Adenine <=> AMP. AMP + Diphosphate <=> Adenine + 5-Phospho-alpha-D-ribose 1-diphosphate (R00190, EC 2.4.2.7). Catalysed by adenine phosphoribosyltransferase: Deima_2632, Deima_2633.
  Adenine => Hypoxanthine. Adenine + H2O <=> Hypoxanthine + Ammonia (R01244, EC 3.5.4.2). Catalysed by adenine deaminase: Deima_3232.
  Hypoxanthine => IMP. IMP + Diphosphate <=> Hypoxanthine + 5-Phospho-alpha-D-ribose 1-diphosphate (R01132, EC 2.4.2.8). Catalysed by hypoxanthine phosphoribosyltransferase: Deima_1745.
  dGTP => Deoxyguanosine. dGTP + H2O <=> Deoxyguanosine + Triphosphate (R01856, EC 3.1.5.1). Catalysed by dGTPase: Deima_0839, Deima_2338.
  dGMP => Deoxyguanosine. dGMP + H2O <=> Deoxyguanosine + Orthophosphate (R01968, EC 3.1.3.5). Catalysed by 5'-nucleotidase: Deima_2551; 5'/3'-nucleotidase: Deima_2962; 5'-nucleotidase / UDP-sugar diphosphatase: Deima_1160.
  Deoxyguanosine <=> Guanine. Deoxyguanosine + Orthophosphate <=> Guanine + 2-Deoxy-D-ribose 1-phosphate (R01969, EC 2.4.2.1). Catalysed by purine-nucleoside phosphorylase: Deima_1773, Deima_1956.
  Guanine => GMP. GMP + Diphosphate <=> Guanine + 5-Phospho-alpha-D-ribose 1-diphosphate (R01229, EC 2.4.2.8). Catalysed by hypoxanthine phosphoribosyltransferase: Deima_1745.
  dGMP <=> dGDP. ATP + dGMP <=> ADP + dGDP (R02090, EC 2.7.4.8). Catalysed by guanylate kinase: Deima_0531.
  Uracil => UMP. UMP + Diphosphate <=> Uracil + 5-Phospho-alpha-D-ribose 1-diphosphate (R00966, EC 2.4.2.9). Catalysed by uracil phosphoribosyltransferase: Deima_1256; pyrimidine operon attenuation protein / uracil phosphoribosyltransferase: Deima_2023.
  UMP => Uridine. UMP + H2O <=> Uridine + Orthophosphate (R00963, EC 3.1.3.5). Catalysed by 5'-nucleotidase: Deima_2551; 5'/3'-nucleotidase: Deima_2962; 5'-nucleotidase / UDP-sugar diphosphatase: Deima_1160.
  Uridine => UMP. ATP + Uridine <=> ADP + UMP (R00964, EC 2.7.1.48). Catalysed by uridine kinase: Deima_0461.
  Uridine => UMP. GTP + Uridine <=> GDP + UMP (R00968, EC 2.7.1.48). Catalysed by uridine kinase: Deima_0461.
  Uridine <=> Uracil. Uridine + Orthophosphate <=> Uracil + alpha-D-Ribose 1-phosphate (R01876, EC 2.4.2.2). Catalysed by pyrimidine-nucleoside phosphorylase: Deima_0756.
  CMP => Cytidine. CMP + H2O <=> Cytidine + Orthophosphate (R00511, EC 3.1.3.5). Catalysed by 5'-nucleotidase: Deima_2551; 5'/3'-nucleotidase: Deima_2962; 5'-nucleotidase / UDP-sugar diphosphatase: Deima_1160.
  Cytidine => CMP. ATP + Cytidine <=> ADP + CMP (R00513, EC 2.7.1.48). Catalysed by uridine kinase: Deima_0461.
  CMP <=> CDP. ATP + CMP <=> ADP + CDP (R00512, EC 2.7.4.25). Catalysed by CMP/dCMP kinase: Deima_3196.
  Cytidine => CMP. GTP + Cytidine <=> GDP + CMP (R00517, EC 2.7.1.48). Catalysed by uridine kinase: Deima_0461.
  Cytidine => Uridine. Cytidine + H2O <=> Uridine + Ammonia (R01878, EC 3.5.4.5). Catalysed by cytidine deaminase: Deima_2352.
  Cytidine <=> Cytosine. Cytidine + Orthophosphate <=> Cytosine + alpha-D-Ribose 1-phosphate (R02296, EC 2.4.2.2). Catalysed by pyrimidine-nucleoside phosphorylase: Deima_0756.
  dUMP => dUDP. ATP + dUMP <=> ADP + dUDP (R02098, EC 2.7.4.9). Catalysed by dTMP kinase: Deima_2385.
  dUMP => Deoxyuridine. dUMP + H2O <=> Deoxyuridine + Orthophosphate (R02102, EC 3.1.3.5). Catalysed by 5'-nucleotidase: Deima_2551; 5'/3'-nucleotidase: Deima_2962; 5'-nucleotidase / UDP-sugar diphosphatase: Deima_1160.
  Deoxyuridine => dUMP. ATP + Deoxyuridine <=> ADP + dUMP (R02099, EC 2.7.1.21). Catalysed by thymidine kinase: Deima_2498.
  dCMP => Deoxycytidine. dCMP + H2O <=> Deoxycytidine + Orthophosphate (R01664, EC 3.1.3.5). Catalysed by 5'-nucleotidase: Deima_2551; 5'/3'-nucleotidase: Deima_2962; 5'-nucleotidase / UDP-sugar diphosphatase: Deima_1160.
  Deoxycytidine => dCMP. ATP + Deoxycytidine <=> ADP + dCMP (R01666, EC 2.7.1.74). Catalysed by deoxyadenosine/deoxycytidine kinase: Deima_2822.
  dCMP <=> dCDP. ATP + dCMP <=> ADP + dCDP (R01665, EC 2.7.4.25). Catalysed by CMP/dCMP kinase: Deima_3196.
  Deoxycytidine => Deoxyuridine. Deoxycytidine + H2O <=> Deoxyuridine + Ammonia (R02485, EC 3.5.4.5). Catalysed by cytidine deaminase: Deima_2352.
  dCTP => dUTP. dCTP + H2O <=> dUTP + Ammonia (R02325, EC 3.5.4.13). Catalysed by dCTP deaminase: Deima_0751.
  dTMP => Thymidine. dTMP + H2O <=> Thymidine + Orthophosphate (R01569, EC 3.1.3.5). Catalysed by 5'-nucleotidase: Deima_2551; 5'/3'-nucleotidase: Deima_2962; 5'-nucleotidase / UDP-sugar diphosphatase: Deima_1160.
  Thymidine => dTMP. ATP + Thymidine <=> ADP + dTMP (R01567, EC 2.7.1.21). Catalysed by thymidine kinase: Deima_2498.
  Thymidine <=> Thymine. Thymidine + Orthophosphate <=> Thymine + 2-Deoxy-D-ribose 1-phosphate (R01570, EC 2.4.2.2). Catalysed by pyrimidine-nucleoside phosphorylase: Deima_0756.
  dTTP => dTMP. dTTP + H2O <=> dTMP + Diphosphate (R11323, EC 3.6.1.-). Catalysed by nucleoside triphosphate pyrophosphatase: Deima_2371.
  Adenosine <=> Adenine. Adenosine + Orthophosphate <=> Adenine + alpha-D-Ribose 1-phosphate (R01561, EC 2.4.2.1). Catalysed by purine-nucleoside phosphorylase: Deima_1773, Deima_1956; purine-nucleoside/S-methyl-5'-thioadenosine phosphorylase / adenosine deaminase: Deima_0024.
  Xanthine => Xanthosine 5'-phosphate. Xanthosine 5'-phosphate + Diphosphate <=> Xanthine + 5-Phospho-alpha-D-ribose 1-diphosphate (R02142, EC 2.4.2.8). Catalysed by hypoxanthine phosphoribosyltransferase: Deima_1745.
  Xanthosine 5'-phosphate => Xanthosine. Xanthosine 5'-phosphate + H2O <=> Xanthosine + Orthophosphate (R02719, EC 3.1.3.5). Catalysed by 5'-nucleotidase: Deima_2551; 5'/3'-nucleotidase: Deima_2962; 5'-nucleotidase / UDP-sugar diphosphatase: Deima_1160.
  Xanthosine <=> Xanthine. Xanthosine + Orthophosphate <=> Xanthine + alpha-D-Ribose 1-phosphate (R02297, EC 2.4.2.1). Catalysed by purine-nucleoside phosphorylase: Deima_1773, Deima_1956.
  UTP => UMP. UTP + H2O <=> UMP + Diphosphate (R00662, EC 3.6.1.-). Catalysed by nucleoside triphosphate pyrophosphatase: Deima_2371.
  CTP => CMP. CTP + H2O <=> CMP + Diphosphate (R00515, EC 3.6.1.-). Catalysed by nucleoside triphosphate pyrophosphatase: Deima_2371.
  XTP => Xanthosine 5'-phosphate. XTP + H2O <=> Xanthosine 5'-phosphate + Diphosphate (R02720, EC 3.6.1.66). Catalysed by XTP/dITP diphosphohydrolase: Deima_2415.
  dIDP <=> dITP. ATP + dIDP <=> ADP + dITP (R03530, EC 2.7.4.6). Catalysed by nucleoside-diphosphate kinase: Deima_3075.
  dITP => 2'-Deoxyinosine 5'-phosphate. dITP + H2O <=> 2'-Deoxyinosine 5'-phosphate + Diphosphate (R03531, EC 3.6.1.66). Catalysed by XTP/dITP diphosphohydrolase: Deima_2415.
  2'-Deoxyinosine 5'-phosphate => Deoxyinosine. 2'-Deoxyinosine 5'-phosphate + H2O <=> Deoxyinosine + Orthophosphate (R12958, EC 3.1.3.5). Catalysed by 5'-nucleotidase: Deima_2551; 5'/3'-nucleotidase: Deima_2962; 5'-nucleotidase / UDP-sugar diphosphatase: Deima_1160.
  Deoxyinosine <=> Hypoxanthine. Deoxyinosine + Orthophosphate <=> Hypoxanthine + 2-Deoxy-D-ribose 1-phosphate (R02748, EC 2.4.2.1). Catalysed by purine-nucleoside phosphorylase: Deima_1773, Deima_1956.
  IDP <=> ITP. ATP + IDP <=> ADP + ITP (R00722, EC 2.7.4.6). Catalysed by nucleoside-diphosphate kinase: Deima_3075.
  dAMP <=> dADP. ATP + dAMP <=> ADP + dADP (R01547, EC 2.7.4.3). Catalysed by adenylate kinase: Deima_2919.
  dAMP => Deoxyadenosine. dAMP + H2O <=> Deoxyadenosine + Orthophosphate (R02088, EC 3.1.3.5). Catalysed by 5'-nucleotidase: Deima_2551; 5'/3'-nucleotidase: Deima_2962; 5'-nucleotidase / UDP-sugar diphosphatase: Deima_1160.
  Deoxyadenosine => dAMP. ATP + Deoxyadenosine <=> ADP + dAMP (R02089, EC 2.7.1.76). Catalysed by deoxyadenosine/deoxycytidine kinase: Deima_2822.
  Deoxyadenosine <=> Adenine. Deoxyadenosine + Orthophosphate <=> Adenine + 2-Deoxy-D-ribose 1-phosphate (R02557, EC 2.4.2.1). Catalysed by purine-nucleoside phosphorylase: Deima_1773, Deima_1956.

Modules complete in this genome:
  Adenine ribonucleotide biosynthesis, IMP => ADP,ATP (M00049)
  Guanine ribonucleotide biosynthesis, IMP => GDP,GTP (M00050)
  Pyrimidine ribonucleotide biosynthesis, UMP => UDP/UTP,CDP/CTP (M00052)
